Anaplerotic Reactions in Marmoricola scoriae DSM 22127
Subsystem of EMBL GEMs Marmoricola scoriae DSM 22127, a genome-scale metabolic model of Marmoricola scoriae DSM 22127. It holds 7 reactions and 7 genes.
The model file names no subsystems; reactions are grouped by the subsystem or pathway that their identifiers have in BiGG, VMH, KEGG or MetaCyc, so a group may be only a fragment of its pathway.

1. Malate synthase, EC 2.3.3.9
   Acetyl-CoA + Glyoxylate + H2O -> Coenzyme A + H+ + L-Malate  (cytosol)
   Genes: WP_091732463.1

2. Malic enzyme (NAD), EC 1.1.1.39
   L-Malate + Nicotinamide adenine dinucleotide -> CO2 + Nicotinamide adenine dinucleotide - reduced + Pyruvate  (cytosol)
   Genes: WP_091732585.1

3. Malic enzyme (NADP), EC 1.1.1.40
   L-Malate + Nicotinamide adenine dinucleotide phosphate -> CO2 + Nicotinamide adenine dinucleotide phosphate - reduced + Pyruvate  (cytosol)
   Genes: WP_091730384.1 or WP_091732585.1

4. Inorganic diphosphatase, EC 3.6.1.1
   H2O + Diphosphate -> H+ + 2 Phosphate  (cytosol)
   Genes: WP_091729182.1 or WP_091729931.1

5. Inorganic triphosphatase, EC 3.6.1.25
   H2O + Inorganic triphosphate -> H+ + Phosphate + Diphosphate  (cytosol)
   Genes: WP_091729182.1

6. Phosphoenolpyruvate carboxylase, EC 4.1.1.31
   CO2 + H2O + Phosphoenolpyruvate -> H+ + Oxaloacetate + Phosphate  (cytosol)
   Genes: WP_091730662.1

7. Phosphoenolpyruvate carboxykinase, EC 4.1.1.49
   ATP + Oxaloacetate -> ADP + CO2 + Phosphoenolpyruvate  (cytosol)
   Genes: WP_091730494.1